Glyoxylate and dicarboxylate metabolism in Streptococcus mutans TCI 196
Subsystem of AGORA2 Streptococcus mutans TCI 196, a genome-scale metabolic model of Streptococcus mutans TCI 196, version 2.01. It holds 4 reactions and 5 genes.

1. 3-Ethylmalate glyoxylate-lyase (CoA-butanoylating)
   3-Ethylmalate + CoA + H+ <-> Butanoyl-CoA + glyoxylate + H2O  (cytosol)
   Genes: WP_019313759.1

2. Glycoaldehyde:CO2 ligase, EC 4.1.1.40
   CO2 + glycolaldehyde -> H+ + 3-hydroxypyruvate  (cytosol)
   Genes: WP_002275028.1 or K9M_RS0103030

3. Glycerate Kinase, EC 2.7.1.165, 2.7.1.31
   ATP + D-glycerate -> D-Glycerate 2-phosphate + ADP + H+  (cytosol)
   Genes: K9M_RS0104255

4. Phosphoglycolate Phosphatase, EC 3.1.3.18
   2-phosphonatoglycolate(3-) + H2O -> glycolate + phosphate  (cytosol)
   Genes: K9M_RS0105595